Glutamate metabolism in Escherichia coli KTE144
Subsystem of AGORA2 Escherichia coli KTE144, a genome-scale metabolic model of Escherichia coli KTE144, version 2.01. It holds 12 reactions and 22 genes.

1. D-Glutamate hydro-lyase (cyclizing) (GLUHL)
   D-Glutamate <-> 5-Oxo-D-proline + H2O  (cytosol)
   Genes: A1YY_RS10095

2. glutamate racemase (GLUR), EC 5.1.1.3
   D-Glutamate <-> L-glutamate  (cytosol)
   Genes: 1182724.3.3953.peg

3. 4-aminobutyrate transaminase (ABTAr), EC 2.6.1.19
   4-Aminobutanoate + 2-Oxoglutarate <-> L-glutamate + Succinic semialdehyde  (cytosol)
   Genes: A1YY_RS09905 or A1YY_RS16710

4. L-Alanine Transaminase (ALATA_L), EC 2.6.1.2
   2-Oxoglutarate + L-alanine <-> L-glutamate + Pyruvate  (cytosol)
   Genes: 1182724.3.2174.peg

5. ATP:L-glutamate 1-phosphotransferase (G1PT)
   ATP + L-glutamate + H+ <-> ADP + L-Glutamyl 1-phosphate  (cytosol)
   Genes: WP_000111269.1 or A1YY_RS08590

6. Glutamine Synthetase (GLNS), EC 6.3.1.2
   ATP + L-glutamate + Ammonium -> ADP + L-glutamine + H+ + phosphate  (cytosol)
   Genes: 1182724.3.3848_18.peg

7. glutaminase (GLUN), EC 1.4.1.13, 1.4.7.1, 3.5.1.2, 3.5.1.38, 4.3.3.6, 6.3.4.2, 6.3.5.2, 6.3.5.4, 6.3.5.5
   L-glutamine + H2O -> L-glutamate + Ammonium  (cytosol)
   Genes: 1182724.3.1405.peg or 1182724.3.263.peg

8. Glutamate Decarboxylase (GLUDC), EC 4.1.1.15
   L-glutamate + H+ -> 4-Aminobutanoate + CO2  (cytosol)
   Genes: (A1YY_RS15640 or A1YY_RS05515) or (WP_000978644.1 or WP_001600458.1)

9. L-Glutamate:NADP+ oxidoreductase (transaminating) (GLUOX), EC 1.4.1.13
   2 L-glutamate + NADP+ <-> 2-Oxoglutarate + L-glutamine + H+ + NADPH  (cytosol)
   Genes: (A1YY_RS07060 or A1YY_RS10035) and A1YY_RS07065

10. glutamate synthase (NADH2) (GLUSx), EC 1.4.1.13
   2-Oxoglutarate + L-glutamine + H+ + NADH -> 2 L-glutamate + NAD+  (cytosol)
   Genes: 1182724.3.2333_2.peg or 1182724.3.2802_2.peg or 1182724.3.3163_1.peg or 1182724.3.3164_2.peg

11. 1-pyrroline-5-carboxylate dehydrogenase (P5CD), EC 1.5.1.12
   1-Pyrroline-5-carboxylate + 2 H2O + NAD+ -> L-glutamate + H+ + NADH  (cytosol)
   Genes: A1YY_RS18040

12. 1-pyrroline-5-carboxylate dehydrogenase (PUTA3), EC 1.5.1.12
   L-Glutamate 5-semialdehyde + H2O + NAD+ -> L-glutamate + 2 H+ + NADH  (cytosol)
   Genes: A1YY_RS18040